A KEGG organism pathway
Organism: Enterococcus faecalis 62 (Prokaryotes > Bacteria > Bacilli > Enterococcus)
Projected from a reference pathway through KEGG orthologs, so not all of it need apply to this organism.

Reactions
Chloroacetaldehyde => Chloroacetic acid. Chloroacetaldehyde + NAD+ + H2O <=> Chloroacetic acid + NADH + H+ (R05286, EC 1.2.1.3). Catalysed by aldehyde dehydrogenase (NAD+): EF62_0622.
Chloroacetic acid => Glycolate. Chloroacetic acid + H2O <=> Glycolate + Hydrochloric acid (R05287, EC 3.8.1.2). Catalysed by 2-haloacid dehalogenase: EF62_1195.
trans-3-Chloro-2-propene-1-ol => trans-3-Chloroallyl aldehyde. trans-3-Chloro-2-propene-1-ol + NAD+ <=> trans-3-Chloroallyl aldehyde + NADH + H+ (R05233, EC 1.1.1.1). Catalysed by acetaldehyde dehydrogenase / alcohol dehydrogenase: adhE (EF62_1273).
trans-3-Chloroallyl aldehyde => trans-3-Chloroacrylic acid. trans-3-Chloroallyl aldehyde + H2O <=> trans-3-Chloroacrylic acid + 2 H+ (R05237, EC 1.2.1.3). Catalysed by aldehyde dehydrogenase (NAD+): EF62_0622.
cis-3-Chloro-2-propene-1-ol => cis-3-Chloroallyl aldehyde. cis-3-Chloro-2-propene-1-ol + NAD+ <=> cis-3-Chloroallyl aldehyde + NADH + H+ (R05234, EC 1.1.1.1). Catalysed by acetaldehyde dehydrogenase / alcohol dehydrogenase: adhE.
cis-3-Chloroallyl aldehyde => cis-3-Chloroacrylic acid. cis-3-Chloroallyl aldehyde + H2O <=> cis-3-Chloroacrylic acid + 2 H+ (R05238, EC 1.2.1.3). Catalysed by aldehyde dehydrogenase (NAD+): EF62_0622.

This pathway is Chloroalkane and chloroalkene degradation - Enterococcus faecalis 62.
KEGG pathway efl00625
Class: Metabolism > Xenobiotics biodegradation and metabolism
